L-arginine biosynthesis II (acetyl cycle) in an organism or community that the file does not name
Subsystem of E_rectale_ATCC33656 (cumbof/muODE), a genome-scale metabolic model of an organism or community that the file does not name. It holds 10 reactions and 10 genes.

reaction | equation | compartment | EC | gene rule | PMID
rxn00414_c0: hydrogen-carbonate:L-glutamine amido-ligase (ADP-forming, carbamate-phosphorylating) | H2O + 2 ATP + L-Glutamine + H2CO3 → Phosphate + 2 H+ + 2 ADP + L-Glutamate + Carbamoylphosphate | cytosol | 6.3.5.5 | NC_012781_1_634 and NC_012781_1_635 | -
rxn00192_c0: Acetyl-CoA:L-glutamate N-acetyltransferase | L-Glutamate + Acetyl-CoA → H+ + CoA + N-Acetyl-L-glutamate | cytosol | 2.3.1.1 | NC_012781_1_1023 or NC_012781_1_1912 | -
rxn01917_c0: ATP:N-acetyl-L-glutamate 5-phosphotransferase | ATP + N-Acetyl-L-glutamate ⇌ ADP + n-acetylglutamyl-phosphate | cytosol | 2.7.2.8 | NC_012781_1_1398 | -
rxn02465_c0: N-acetyl-L-glutamate-5-semialdehyde:NADP+ 5-oxidoreductase (phosphrylating) | Phosphate + NADP + 2-Acetamido-5-oxopentanoate ⇌ H+ + NADPH + n-acetylglutamyl-phosphate | cytosol | 1.2.1.38 | NC_012781_1_1396 | -
rxn01636_c0: N2-Acetyl-L-ornithine:L-glutamate N-acetyltransferase | L-Glutamate + N-Acetylornithine → N-Acetyl-L-glutamate + Ornithine | cytosol | 2.3.1.35 | NC_012781_1_1023 | -
rxn01019_c0: Carbamoyl-phosphate:L-ornithine carbamoyltransferase | Carbamoylphosphate + Ornithine → Phosphate + H+ + Citrulline | cytosol | 2.1.3.3 | NC_012781_1_48 | -
rxn01434_c0: L-Citrulline:L-aspartate ligase (AMP-forming) | ATP + L-Aspartate + Citrulline → PPi + 2 H+ + AMP + L-Argininosuccinate | cytosol | 6.3.4.5 | NC_012781_1_1395 | -
rxn00802_c0: 2-(Nomega-L-arginino)succinate arginine-lyase (fumarate-forming) | L-Argininosuccinate ⇌ Fumarate + L-Arginine | cytosol | 4.3.2.1 | NC_012781_1_1912 | -
rxn01637_c0: N2-Acetyl-L-ornithine:2-oxoglutarate aminotransferase | 2-Oxoglutarate + N-Acetylornithine ⇌ L-Glutamate + 2-Acetamido-5-oxopentanoate | cytosol | 2.6.1.11 | NC_012781_1_1399 or NC_012781_1_83 | -
rxn07456_c0: rxn07456 | NH3 + 2 ATP + H2CO3 → Phosphate + 2 H+ + 2 ADP + Carbamoylphosphate | cytosol | 6.3.5.5 | NC_012781_1_634 and NC_012781_1_635 | -